Streptomycin biosynthesis - Shigella dysenteriae Sd197
KEGG pathway sdy00521
Organism: Shigella dysenteriae Sd197 (Prokaryotes > Bacteria > Enterobacteria > Shigella)
Genes are placed on KEGG's reference pathway by orthology. The organism may not use every step.
Class: Metabolism > Biosynthesis of other secondary metabolites

[dTDP-L-Rha biosynthesis, Glc-1P => dTDP-L-Rha (module M00793, complete in this genome)]
Step 1: D-Glucose 1-phosphate => dTDP-glucose. dTTP + D-Glucose 1-phosphate <=> Diphosphate + dTDP-glucose (R02328, EC 2.7.7.24). Catalysed by glucose-1-phosphate thymidylyltransferase: rfbA (SDY_2206), rffH (SDY_3959).
Step 2: dTDP-glucose => dTDP-4-oxo-6-deoxy-D-glucose. dTDP-glucose <=> dTDP-4-oxo-6-deoxy-D-glucose + H2O (R06513, EC 4.2.1.46). Catalysed by dTDP-glucose 4,6-dehydratase: rfbB (SDY_2204).
Step 3: dTDP-4-oxo-6-deoxy-D-glucose <=> dTDP-4-dehydro-beta-L-rhamnose (R06514, EC 5.1.3.13). Catalysed by dTDP-4-dehydrorhamnose 3,5-epimerase: rfbC (SDY_2207).
Step 4: dTDP-4-dehydro-beta-L-rhamnose => dTDP-L-rhamnose. dTDP-L-rhamnose + NADP+ <=> dTDP-4-dehydro-beta-L-rhamnose + NADPH + H+ (R02777, EC 1.1.1.133). Catalysed by dTDP-4-dehydrorhamnose reductase: rfbD (SDY_2205).

[Further reactions]
  D-Glucose 1-phosphate <=> D-Glucose 6-phosphate (R08639, EC 5.4.2.2). Catalysed by phosphoglucomutase: pgm (SDY_0628).
  1D-myo-Inositol 3-phosphate => myo-Inositol. 1D-myo-Inositol 3-phosphate + H2O <=> myo-Inositol + Orthophosphate (R01187, EC 3.1.3.25). Catalysed by myo-inositol-1(or 4)-monophosphatase: suhB (SDY_2729).
  D-Glucose => D-Glucose 6-phosphate. ATP + D-Glucose <=> ADP + D-Glucose 6-phosphate (R00299, EC 2.7.1.2). Catalysed by glucokinase: glk (SDY_2587).

[Modules complete in this genome]
  dTDP-L-Rha biosynthesis, Glc-1P => dTDP-L-Rha (M00793)
